Glycine, serine, alanine, and threonine metabolism in Parasutterella excrementihominis YIT 11859
Subsystem of AGORA 1.03 Parasutterella excrementihominis YIT 11859, a genome-scale metabolic model of Parasutterella excrementihominis YIT 11859. It holds 14 reactions and 17 genes.

1. aspartate kinase, irreversible
   L-aspartate(1-) + ATP => 4-Phospho-L-aspartate + ADP  (cytosol)
   Genes: 762966.3.peg.871

2. aspartate-semialdehyde dehydrogenase, EC 1.2.1.11
   L-Aspartate 4-semialdehyde + NADP+ + phosphate <=> 4-Phospho-L-aspartate + H+ + NADPH  (cytosol)
   Genes: 762966.3.peg.2035

3. choline dehydrogenase, EC 1.1.1, 1.1.1.1
   Choline + NAD+ => betaine aldehyde + H+ + NADH  (cytosol)
   Genes: g.3277.peg.2377

4. glycine cleavage complex, EC 2.1.2.10
   S-Aminomethyldihydrolipoylprotein + 5,6,7,8-Tetrahydrofolate => Dihydrolipolprotein + 5,10-Methylenetetrahydrofolate + Ammonium  (cytosol)
   Genes: g.3277.peg.1186

5. Glycine Hydroxymethyltransferase, Reversible, EC 2.1.2.1
   L-serine + 5,6,7,8-Tetrahydrofolate <=> Glycine + H2O + 5,10-Methylenetetrahydrofolate  (cytosol)
   Genes: 762966.3.peg.2185

6. Threonine Aldolase
   L-threonine <=> acetaldehyde + Glycine  (cytosol)
   Genes: 762966.3.peg.740 or 762966.3.peg.785

7. homoserine dehydrogenase (NADH)
   L-homoserine + NAD+ <=> L-Aspartate 4-semialdehyde + H+ + NADH  (cytosol)
   Genes: 762966.3.peg.1748

8. homoserine dehydrogenase (NADPH), EC 1.1.1.3
   L-homoserine + NADP+ <=> L-Aspartate 4-semialdehyde + H+ + NADPH  (cytosol)
   Genes: 762966.3.peg.1748

9. homoserine kinase, EC 2.7.1.39
   ATP + L-homoserine => ADP + H+ + O-phosphonato-L-homoserine(2-)  (cytosol)
   Genes: 762966.3.peg.1604

10. Threonine Synthase, EC 4.2.3.1
   H2O + O-phosphonato-L-homoserine(2-) => phosphate + L-threonine  (cytosol)
   Genes: 762966.3.peg.1148 or 762966.3.peg.1747

11. L-Threonine Deaminase, EC 4.3.1.19
   L-threonine => 2-Oxobutanoate + Ammonium  (cytosol)
   Genes: 762966.3.peg.2405 or 762966.3.peg.319

12. 3-Phospho-D-glycerateNAD+ 2-oxidoreductase
   3-Phospho-D-glycerate + NAD+ <=> 3-phosphonatooxypyruvate(3-) + H+ + NADH  (cytosol)
   Genes: 762966.3.peg.2220

13. Phosphoserine Transaminase, EC 2.6.1.52
   3-phosphonatooxypyruvate(3-) + L-glutamate(1-) => 2-Oxoglutarate + O-Phospho-L-serine  (cytosol)
   Genes: 762966.3.peg.248

14. Phosphoserine Phosphatase (L-Serine), EC 3.1.3.3
   H2O + O-Phospho-L-serine => phosphate + L-serine  (cytosol)
   Genes: 762966.3.peg.644 or 762966.3.peg.866